Glyoxylate and dicarboxylate metabolism in Escherichia coli 75
Subsystem of AGORA2 Escherichia coli 75, a genome-scale metabolic model of Escherichia coli 75, version 2.01. It holds 21 reactions and 43 genes.

reaction | equation | compartment | EC | gene rule | PMID
2H3OGL: 2-Hydroxy-3-oxoadipate glyoxylate-lyase (carboxylating) | 2-Hydroxy-3-oxoadipate + CO2 <=> 2-Oxoglutarate + glyoxylate + H+ | cytosol | - | EC75_RS15290 | -
GLXCL: glyoxalate carboligase | 2 glyoxylate + H+ => 2-Hydroxy-3-oxopropanoate + CO2 | cytosol | 4.1.1.47 | WP_001096881.1 or EC75_RS04085 | -
HPYRI: hydroxypyruvate isomerase | 3-hydroxypyruvate <=> 2-Hydroxy-3-oxopropanoate | cytosol | 5.3.1.22 | EC75_RS11125 or WP_000943544.1 or EC75_RS04090 | -
TRSAR: tartronate semialdehyde reductase irreversible | 2-Hydroxy-3-oxopropanoate + H+ + NADH => D-glycerate + NAD+ | cytosol | - | (WP_001303675.1 or EC75_RS04095 or EC75_RS13050 or WP_000765839.1) or (WP_000765839.1 or EC75_RS13050 or WP_001303675.1 or EC75_RS04095) | -
GLYCK2: Glycerate Kinase | ATP + D-glycerate => D-Glycerate 2-phosphate + ADP + H+ | cytosol | 2.7.1.165, 2.7.1.31 | EC75_RS02315 or WP_000789751.1 or EC75_RS14610 | -
TRSARry: tartronate semialdehyde reductase, NADP | 2-Hydroxy-3-oxopropanoate + H+ + NADPH <=> D-glycerate + NADP+ | cytosol | 1.1.1.60 | (WP_000765839.1 or EC75_RS04095 or WP_001303675.1 or EC75_RS13050) or (EC75_RS04095 or WP_001303675.1 or EC75_RS13050 or WP_000765839.1) | -
GLXO1: Glyoxylate Oxidase | glyoxylate + H2O + NAD+ => 2 H+ + NADH + oxalate(2-) | cytosol | - | WP_001075725.1 or WP_000183980.1 or WP_000138633.1 or WP_000153502.1 | -
GLXS: Glyoxylate synthase, reversible | CoA + H+ + L-malate <=> Acetyl-CoA + glyoxylate + H2O | cytosol | 2.3.3.9 | 752788.3.1942_45.peg or 752788.3.588_44.peg | -
FDH: Formate Dehydrogenase | Formate + NAD+ => CO2 + NADH | cytosol | 1.2.1.2 | EC75_RS02960 or (EC75_RS02970 or EC75_RS02975) or EC75_RS02965 or EC75_RS02830 or (EC75_RS19100 or EC75_RS19095) or EC75_RS19110 or EC75_RS19105 or EC75_RS19090 or WP_000115943.1 | -
FORAHL: Formamide hydro-lyase | Formamide <=> hydrogen cyanide + H2O | cytosol | - | WP_001199390.1 | -
GCALDDr: Glycolaldehyde dehydrogenase | glycolaldehyde + H2O + NAD+ <=> glycolate + 2 H+ + NADH | cytosol | 1.2.1.21 | EC75_RS08220 | -
GLYCTO1: Glycolate oxidase | glycolate + O2 => glyoxylate + Hydrogen peroxide | cytosol | 1.1.3.15 | WP_000026117.1 or (EC75_RS12335 and unknown gene) | -
GLYCTO2: Glycolate oxidase | glycolate + Ubiquinone-8 => glyoxylate + Ubiquinol-8 | cytosol | 1.1.3.15 | EC75_RS12335 and EC75_RS12330 and EC75_RS12325 | -
GLYCTO3: Glycolate oxidase | glycolate + Menaquinone 8 => glyoxylate + Menaquinol 8 | cytosol | 1.1.3.15 | EC75_RS12325 and EC75_RS12335 and EC75_RS12330 | -
GLYCTO4: Glycolate oxidase | 2-Demethylmenaquinone 8 + glycolate => 2-Demethylmenaquinol 8 + glyoxylate | cytosol | 1.1.3.15 | EC75_RS12330 and EC75_RS12335 and EC75_RS12325 | -
LCARS: lacaldehyde reductase (S-propane-1,2-diol forming) | H+ + (S)-lactaldehyde + NADH <=> (S)-propane-1,2-diol + NAD+ | cytosol | 1.1.1.77 | (WP_000013588.1 or EC75_RS11410) or (WP_000013588.1 or EC75_RS11410) | -
PGLYCP: Phosphoglycolate Phosphatase | 2-phosphonatoglycolate(3-) + H2O => glycolate + phosphate | cytosol | 3.1.3.18 | WP_001031731.1 or EC75_RS09020 | -
TARCGLYLi: (R,R)-tartrate carboxy-lyase (D-glycerate-forming), irreversible | H+ + L-tartrate => CO2 + D-glycerate | cytosol | - | EC75_RS01505 and EC75_RS01505 | -
TARTD: L(+)-tartrate dehydratase | L-tartrate => H2O + Oxaloacetate | cytosol | 4.2.1.32 | EC75_RS12750 or EC75_RS12745 | -
TARTRDH: tartrate dehydrogenase | NAD+ + L-tartrate <=> H+ + NADH + Oxaloglycolate | cytosol | 1.1.1.93 | (EC75_RS01505 and EC75_RS01505) or EC75_RS01505 | -
TARTRDH2: meso-Tartaric acid:NAD+ oxidoreductase | NAD+ + meso-Tartrate <=> H+ + NADH + Oxaloglycolate | cytosol | 1.1.1.93 | (EC75_RS01505 and EC75_RS01505) or EC75_RS01505 | -